Nitrogen cycle - Micromonas commoda
KEGG pathway mis01310
Organism: Micromonas commoda (Eukaryotes > Plants > Green algae > Mamiellophyceae)
Projected from a reference pathway through KEGG orthologs, so not all of it need apply to this organism.
Class: Pathway map

Assimilatory nitrate reduction, nitrate => ammonia (module M00531, complete in this genome)
(1) Nitrate => Nitrite. Nitrite + NAD+ + H2O <=> Nitrate + NADH + H+ (R00794, EC 1.7.1.1, 1.7.1.2). Catalysed by nitrate reductase (NAD(P)H): nia (MICPUN_113975). Alternatively: Nitrite + NADP+ + H2O <=> Nitrate + NADPH + H+ (R00796, EC 1.7.1.2, 1.7.1.3). Catalysed by nitrate reductase (NAD(P)H): nia.
(2) Nitrite => Ammonia. Ammonia + 2 H2O + 6 Oxidized ferredoxin <=> Nitrite + 6 Reduced ferredoxin + 6 H+ (R00790, EC 1.7.7.1). Catalysed by ferredoxin-nitrite reductase: nii (MICPUN_113259).

Modules complete in this genome
  Assimilatory nitrate reduction, nitrate => ammonia (M00531)
